pyruvate decarboxylation in an organism or community that the file does not name
Subsystem of Model Exported from COBRA Toolbox (emilpaulitz/PCM), a genome-scale metabolic model of an organism or community that the file does not name. It holds 7 reactions and 5 genes.

- (R)-N6-lipoyl-L-lysyl-[protein] + 2-(alpha-Hydroxyethyl)thiamine diphosphate + 0.0225383 prot_G00089 -> ThPP, Thiamine pyrophosphate + (R)-N6-(S8-acetyldihydrolipoyl)-L-lysine residue in the chloroplast. Pyr dehydrogenase (EC 1.2.4.1), encoded by ATAre_2_1G10090.
- (R)-N6-(S8-acetyldihydrolipoyl)-L-lysine residue + CoA + 2.02639 prot_G00230 -> [FA0705] CoA 2:0 [Acetyl coenzyme A] + (R)-N6-dihydrolipoyl-L-lysyl-(protein) in the chloroplast. DHL acetyltransferase (EC 2.3.1.12), encoded by ATAre_2_1G40350.
- [FA0705] CoA 2:0 [Acetyl coenzyme A] + (R)-N6-dihydrolipoyl-L-lysyl-(protein) + 2.02639 prot_G00230 -> (R)-N6-(S8-acetyldihydrolipoyl)-L-lysine residue + CoA in the chloroplast. DHL acetyltransferase (reversible) (EC 2.3.1.12), encoded by ATAre_2_1G40350.
- (R)-N6-(S8-acetyldihydrolipoyl)-L-lysine residue + CoA + 2.11043 prot_G00926 -> [FA0705] CoA 2:0 [Acetyl coenzyme A] + (R)-N6-dihydrolipoyl-L-lysyl-(protein) in the chloroplast. DHL acetyltransferase (EC 2.3.1.12), encoded by ATAre_2_3G34700.
- [FA0705] CoA 2:0 [Acetyl coenzyme A] + (R)-N6-dihydrolipoyl-L-lysyl-(protein) + 2.11043 prot_G00926 -> (R)-N6-(S8-acetyldihydrolipoyl)-L-lysine residue + CoA in the chloroplast. DHL acetyltransferase (reversible) (EC 2.3.1.12), encoded by ATAre_2_3G34700.
- (R)-N6-lipoyl-L-lysyl-[protein] + 2-(alpha-Hydroxyethyl)thiamine diphosphate + 0.0210997 prot_G00258 -> ThPP, Thiamine pyrophosphate + (R)-N6-(S8-acetyldihydrolipoyl)-L-lysine residue in the chloroplast. Pyr dehydrogenase (EC 1.2.4.1), encoded by ATAre_2_1G36680.
- (R)-N6-lipoyl-L-lysyl-[protein] + 2-(alpha-Hydroxyethyl)thiamine diphosphate + 0.0209499 prot_G00472 -> ThPP, Thiamine pyrophosphate + (R)-N6-(S8-acetyldihydrolipoyl)-L-lysine residue in the chloroplast. Pyr dehydrogenase (EC 1.2.4.1), encoded by ATAre_2_2G33490.